One subsystem of EMBL GEMs Clostridium clariflavum DSM 19732, a genome-scale metabolic model of Clostridium clariflavum DSM 19732: 21 reactions and 5 genes.
The model file names no subsystems; reactions are grouped by the subsystem or pathway that their identifiers have in BiGG, VMH, KEGG or MetaCyc, so a group may be only a fragment of its pathway.

1. Acetaldehyde reversible transport
   Acetaldehyde [extracellular space] <-> Acetaldehyde [cytosol]
   Genes: none (spontaneous)

2. Benzoate transport (diffusion)
   Benzoate [extracellular space] <-> Benzoate [cytosol]
   Genes: none (spontaneous)

3. Lysine/Cadaverine antiporter
   1,5-Diaminopentane [cytosol] + H+ [extracellular space] + L-Lysine [extracellular space] -> H+ [cytosol] + L-Lysine [cytosol] + 1,5-Diaminopentane [extracellular space]

4. Choline transport via proton symport
   Choline [extracellular space] + H+ [extracellular space] <-> Choline [cytosol] + H+ [cytosol]

5. CO2 transporter via diffusion
   CO2 [extracellular space] <-> CO2 [cytosol]
   Genes: none (spontaneous)

6. CO transporter via diffusion
   Carbon monoxide [cytosol] <-> Carbon monoxide [extracellular space]

7. Deoxycytidine transport in via proton symport
   Deoxycytidine [extracellular space] + H+ [extracellular space] -> Deoxycytidine [cytosol] + H+ [cytosol]

8. Deoxyribose transport via ABC system
   ATP [cytosol] + H2O [cytosol] + Deoxyribose [extracellular space] -> ADP [cytosol] + H+ [cytosol] + Phosphate [cytosol] + Deoxyribose [cytosol]

9. Ethanolamine transport via diffusion  extracellular
   Ethanolamine [extracellular space] <-> Ethanolamine [cytosol]

10. Formate transport via diffusion
   Formate [extracellular space] <-> Formate [cytosol]
   Genes: WP_081467003.1

11. Glycolate transport via proton symport, reversible
   Glycolate [extracellular space] + H+ [extracellular space] <-> Glycolate [cytosol] + H+ [cytosol]

12. H2O transport via diffusion
   H2O [extracellular space] <-> H2O [cytosol]
   Genes: none (spontaneous)

13. H2St
   Hydrogen sulfide [extracellular space] <-> Hydrogen sulfide [cytosol]
   Genes: none (spontaneous)

14. Potassium reversible transport  via proton symport
   H+ [extracellular space] + Potassium [extracellular space] -> H+ [cytosol] + Potassium [cytosol]
   Genes: WP_014253710.1

15. Ammonia reversible transport
   Ammonium [extracellular space] <-> Ammonium [cytosol]
   Genes: WP_014256883.1 (can also be spontaneous)

16. NMN permease
   NMN [extracellular space] -> NMN [cytosol]
   Genes: WP_014254081.1

17. O2 transport  diffusion
   O2 [extracellular space] <-> O2 [cytosol]
   Genes: none (spontaneous)

18. Phosphate reversible transport via symport
   H+ [extracellular space] + Phosphate [extracellular space] <-> H+ [cytosol] + Phosphate [cytosol]
   Genes: WP_014256398.1

19. Spermidine transport out via proton antiport
   Spermidine [cytosol] + H+ [extracellular space] -> H+ [cytosol] + Spermidine [extracellular space]

20. Thymidine transport in via sodium symport
   Sodium [extracellular space] + Thymidine [extracellular space] -> Sodium [cytosol] + Thymidine [cytosol]

21. Urea transport via facilitate diffusion
   Urea [extracellular space] <-> Urea [cytosol]

Genes: WP_081467003.1, WP_014253710.1, WP_014256883.1, WP_014254081.1, WP_014256398.1

Subsystem: Transport, extracellular